# Purine metabolism - Pseudomonas putida BIRD-1
KEGG pathway ppb00230
Organism: Pseudomonas putida BIRD-1 (Prokaryotes > Bacteria > other Gammaproteobacteria > Pseudomonas)
Genes are placed on KEGG's reference pathway by orthology. The organism may not use every step.
Class: Metabolism > Nucleotide metabolism

[De novo purine biosynthesis, PRPP + glutamine => IMP (module M00048, complete in this genome)]
(1) 5-Phospho-alpha-D-ribose 1-diphosphate + L-Glutamine => 5-Phosphoribosylamine. 5-Phosphoribosylamine + Diphosphate + L-Glutamate <=> L-Glutamine + 5-Phospho-alpha-D-ribose 1-diphosphate + H2O (R01072, EC 2.4.2.14). Catalysed by amidophosphoribosyltransferase: purF (PPUBIRD1_3670).
(2) 5-Phosphoribosylamine => 5'-Phosphoribosylglycinamide. ATP + 5-Phosphoribosylamine + Glycine <=> ADP + Orthophosphate + 5'-Phosphoribosylglycinamide (R04144, EC 6.3.4.13). Catalysed by phosphoribosylamine---glycine ligase: PPUBIRD1_4607.
(3) 5'-Phosphoribosylglycinamide => 5'-Phosphoribosyl-N-formylglycinamide. 10-Formyltetrahydrofolate + 5'-Phosphoribosylglycinamide <=> Tetrahydrofolate + 5'-Phosphoribosyl-N-formylglycinamide (R04325, EC 2.1.2.2). Catalysed by phosphoribosylglycinamide formyltransferase 1: purN (PPUBIRD1_3953). Alternatively: Formate + ATP + 5'-Phosphoribosylglycinamide <=> ADP + Orthophosphate + 5'-Phosphoribosyl-N-formylglycinamide (R06974, EC 6.3.1.21). Catalysed by phosphoribosylglycinamide formyltransferase 2: purT (PPUBIRD1_4102).
(4) 5'-Phosphoribosyl-N-formylglycinamide => 2-(Formamido)-N1-(5'-phosphoribosyl)acetamidine. ATP + 5'-Phosphoribosyl-N-formylglycinamide + L-Glutamine + H2O <=> ADP + Orthophosphate + 2-(Formamido)-N1-(5'-phosphoribosyl)acetamidine + L-Glutamate (R04463, EC 6.3.5.3). Catalysed by phosphoribosylformylglycinamidine synthase: PPUBIRD1_1087.
(5) 2-(Formamido)-N1-(5'-phosphoribosyl)acetamidine => Aminoimidazole ribotide. ATP + 2-(Formamido)-N1-(5'-phosphoribosyl)acetamidine <=> ADP + Orthophosphate + Aminoimidazole ribotide (R04208, EC 6.3.3.1). Catalysed by phosphoribosylformylglycinamidine cyclo-ligase: purM (PPUBIRD1_3952).
(6) Aminoimidazole ribotide => 5-Carboxyamino-1-(5-phospho-D-ribosyl)imidazole. ATP + Aminoimidazole ribotide + HCO3- <=> ADP + Orthophosphate + 5-Carboxyamino-1-(5-phospho-D-ribosyl)imidazole (R07404, EC 6.3.4.18). Catalysed by 5-(carboxyamino)imidazole ribonucleotide synthase: purK (PPUBIRD1_0003).
(7) 5-Carboxyamino-1-(5-phospho-D-ribosyl)imidazole <=> 1-(5-Phospho-D-ribosyl)-5-amino-4-imidazolecarboxylate (R07405, EC 5.4.99.18). Catalysed by 5-(carboxyamino)imidazole ribonucleotide mutase: PPUBIRD1_0004.
(8) 1-(5-Phospho-D-ribosyl)-5-amino-4-imidazolecarboxylate <=> 1-(5'-Phosphoribosyl)-5-amino-4-(N-succinocarboxamide)-imidazole. ATP + 1-(5-Phospho-D-ribosyl)-5-amino-4-imidazolecarboxylate + L-Aspartate <=> ADP + Orthophosphate + 1-(5'-Phosphoribosyl)-5-amino-4-(N-succinocarboxamide)-imidazole (R04591, EC 6.3.2.6). Catalysed by phosphoribosylaminoimidazole-succinocarboxamide synthase: purC (PPUBIRD1_1278).
(9) 1-(5'-Phosphoribosyl)-5-amino-4-(N-succinocarboxamide)-imidazole <=> 1-(5'-Phosphoribosyl)-5-amino-4-imidazolecarboxamide. 1-(5'-Phosphoribosyl)-5-amino-4-(N-succinocarboxamide)-imidazole <=> Fumarate + 1-(5'-Phosphoribosyl)-5-amino-4-imidazolecarboxamide (R04559, EC 4.3.2.2). Catalysed by adenylosuccinate lyase: purB (PPUBIRD1_1798).
(10) 1-(5'-Phosphoribosyl)-5-amino-4-imidazolecarboxamide => 1-(5'-Phosphoribosyl)-5-formamido-4-imidazolecarboxamide. 10-Formyltetrahydrofolate + 1-(5'-Phosphoribosyl)-5-amino-4-imidazolecarboxamide <=> Tetrahydrofolate + 1-(5'-Phosphoribosyl)-5-formamido-4-imidazolecarboxamide (R04560, EC 2.1.2.3). Catalysed by phosphoribosylaminoimidazolecarboxamide formyltransferase / IMP cyclohydrolase: purH (PPUBIRD1_4605).
(11) 1-(5'-Phosphoribosyl)-5-formamido-4-imidazolecarboxamide <=> IMP. IMP + H2O <=> 1-(5'-Phosphoribosyl)-5-formamido-4-imidazolecarboxamide (R01127, EC 3.5.4.10). Catalysed by phosphoribosylaminoimidazolecarboxamide formyltransferase / IMP cyclohydrolase: purH.

[Adenine ribonucleotide degradation, AMP => Urate (module M00958, complete in this genome)]
(1) AMP => IMP. Reaction R00181. No gene is listed for this step.
(2) IMP => Inosine. IMP + H2O <=> Inosine + Orthophosphate (R01126, EC 3.1.3.5, 3.1.3.-). Catalysed by 5'-nucleotidase: PPUBIRD1_3154, PPUBIRD1_4143; 5'/3'-nucleotidase: surE (PPUBIRD1_3995); GMP/IMP 5'-nucleotidase: PPUBIRD1_0286.
(3) From the substrate of step 1: AMP => Adenosine. AMP + H2O <=> Adenosine + Orthophosphate (R00183, EC 3.1.3.5). Catalysed by 5'-nucleotidase: PPUBIRD1_3154, PPUBIRD1_4143; 5'/3'-nucleotidase: surE.
(4) Adenosine => Inosine. Adenosine + H2O <=> Inosine + Ammonia (R01560, EC 3.5.4.4). Catalysed by purine-nucleoside/S-methyl-5'-thioadenosine phosphorylase / adenosine deaminase: PPUBIRD1_0675.
(5) Inosine <=> Hypoxanthine. Inosine + Orthophosphate <=> Hypoxanthine + alpha-D-Ribose 1-phosphate (R01863, EC 2.4.2.1). Catalysed by purine-nucleoside/S-methyl-5'-thioadenosine phosphorylase / adenosine deaminase: PPUBIRD1_0675; purine/pyrimidine-nucleoside phosphorylase: PPUBIRD1_1608.
(6) Hypoxanthine => Xanthine. Hypoxanthine + NAD+ + H2O <=> Xanthine + NADH + H+ (R01768, EC 1.17.1.4). Catalysed by xanthine dehydrogenase YagR molybdenum-binding subunit: PPUBIRD1_2455; xanthine dehydrogenase YagS FAD-binding subunit: PPUBIRD1_2456; xanthine dehydrogenase small subunit: xdhA (PPUBIRD1_1577); xanthine dehydrogenase large subunit: xdhB (PPUBIRD1_1576); xanthine dehydrogenase YagT iron-sulfur-binding subunit: PPUBIRD1_2457.
(7) Xanthine => Urate. Xanthine + NAD+ + H2O <=> Urate + NADH + H+ (R02103, EC 1.17.1.4). Catalysed by xanthine dehydrogenase YagR molybdenum-binding subunit: PPUBIRD1_2455; xanthine dehydrogenase YagS FAD-binding subunit: PPUBIRD1_2456; xanthine dehydrogenase small subunit: xdhA; xanthine dehydrogenase large subunit: xdhB; xanthine dehydrogenase YagT iron-sulfur-binding subunit: PPUBIRD1_2457.

[Guanine ribonucleotide biosynthesis, IMP => GDP,GTP (module M00050, complete in this genome)]
(1) IMP => Xanthosine 5'-phosphate. IMP + NAD+ + H2O <=> Xanthosine 5'-phosphate + NADH + H+ (R01130, EC 1.1.1.205). Catalysed by IMP dehydrogenase: guaB (PPUBIRD1_1081).
(2) Xanthosine 5'-phosphate => GMP. ATP + Xanthosine 5'-phosphate + Ammonia <=> AMP + Diphosphate + GMP (R01230, EC 6.3.5.2). Catalysed by GMP synthase (glutamine-hydrolysing): guaA (PPUBIRD1_1082). Alternatively: ATP + Xanthosine 5'-phosphate + L-Glutamine + H2O <=> AMP + Diphosphate + GMP + L-Glutamate (R01231, EC 6.3.5.2). Catalysed by GMP synthase (glutamine-hydrolysing): guaA.
(3) GMP <=> GDP. ATP + GMP <=> ADP + GDP (R00332, EC 2.7.4.8). Catalysed by guanylate kinase: gmk_2 (PPUBIRD1_5089).
(4) GDP <=> GTP. ATP + GDP <=> ADP + GTP (R00330, EC 2.7.4.6). Catalysed by nucleoside-diphosphate kinase: ndk (PPUBIRD1_0900).

[Adenine ribonucleotide biosynthesis, IMP => ADP,ATP (module M00049, complete in this genome)]
(1) IMP => N6-(1,2-Dicarboxyethyl)-AMP. GTP + IMP + L-Aspartate <=> GDP + Orthophosphate + N6-(1,2-Dicarboxyethyl)-AMP (R01135, EC 6.3.4.4). Catalysed by adenylosuccinate synthase: purA (PPUBIRD1_4676).
(2) N6-(1,2-Dicarboxyethyl)-AMP => AMP. N6-(1,2-Dicarboxyethyl)-AMP <=> Fumarate + AMP (R01083, EC 4.3.2.2). Catalysed by adenylosuccinate lyase: purB.
(3) AMP <=> ADP. ATP + AMP <=> 2 ADP (R00127, EC 2.7.4.3). Catalysed by adenylate kinase: adk (PPUBIRD1_4053).
(4) ADP <=> ATP. ATP + NDP <=> ADP + Nucleoside triphosphate (R00331, EC 2.7.4.6). Catalysed by nucleoside-diphosphate kinase: ndk.

[Deoxyribonucleotide biosynthesis, ADP/GDP/CDP/UDP => dATP/dGTP/dCTP/dUTP (module M00053, complete in this genome)]
(1) ADP => dADP. dADP + Thioredoxin disulfide + H2O <=> Thioredoxin + ADP (R02017, EC 1.17.4.1). Catalysed by ribonucleoside-diphosphate reductase alpha chain: nrdA (PPUBIRD1_1220); ribonucleoside-diphosphate reductase beta chain: nrdB (PPUBIRD1_1218).
(2) dADP <=> dATP. ATP + dADP <=> ADP + dATP (R01137, EC 2.7.4.6). Catalysed by nucleoside-diphosphate kinase: ndk.
(3) New starting compound: GDP => dGDP. dGDP + Thioredoxin disulfide + H2O <=> GDP + Thioredoxin (R02019, EC 1.17.4.1). Catalysed by ribonucleoside-diphosphate reductase alpha chain: nrdA; ribonucleoside-diphosphate reductase beta chain: nrdB.
(4) dGDP <=> dGTP. ATP + dGDP <=> ADP + dGTP (R01857, EC 2.7.4.6). Catalysed by nucleoside-diphosphate kinase: ndk.
(5) New starting compound: CDP => dCDP. dCDP + Thioredoxin disulfide + H2O <=> Thioredoxin + CDP (R02024, EC 1.17.4.1). Catalysed by ribonucleoside-diphosphate reductase alpha chain: nrdA; ribonucleoside-diphosphate reductase beta chain: nrdB.
(6) dCDP => dCTP. ATP + dCDP <=> ADP + dCTP (R02326, EC 2.7.4.6). Catalysed by nucleoside-diphosphate kinase: ndk.
(7) New starting compound: UDP => dUDP. dUDP + Thioredoxin disulfide + H2O <=> Thioredoxin + UDP (R02018, EC 1.17.4.1). Catalysed by ribonucleoside-diphosphate reductase alpha chain: nrdA; ribonucleoside-diphosphate reductase beta chain: nrdB.
(8) dUDP => dUTP. ATP + dUDP <=> ADP + dUTP (R02331, EC 2.7.4.6). Catalysed by nucleoside-diphosphate kinase: ndk.

[Guanine ribonucleotide degradation, GMP => Urate (module M00959, complete in this genome)]
(1) GMP => Guanosine. GMP + H2O <=> Guanosine + Orthophosphate (R01227, EC 3.1.3.5, 3.1.3.-). Catalysed by 5'-nucleotidase: PPUBIRD1_3154, PPUBIRD1_4143; 5'/3'-nucleotidase: surE; GMP/IMP 5'-nucleotidase: PPUBIRD1_0286.
(2) Guanosine <=> Guanine. Guanosine + Orthophosphate <=> Guanine + alpha-D-Ribose 1-phosphate (R02147, EC 2.4.2.1). Catalysed by purine-nucleoside/S-methyl-5'-thioadenosine phosphorylase / adenosine deaminase: PPUBIRD1_0675; purine/pyrimidine-nucleoside phosphorylase: PPUBIRD1_1608.
(3) Guanine => Xanthine. Guanine + H2O <=> Xanthine + Ammonia (R01676, EC 3.5.4.3). Catalysed by guanine deaminase: PPUBIRD1_1574.
(4) Xanthine => Urate. Reaction R02103 (PPUBIRD1_2455, PPUBIRD1_2456, xdhA, xdhB, PPUBIRD1_2457), as in step 7 of module M00958.

[Purine degradation, xanthine => urea (module M00546, partly present)]
(1) Xanthine => Urate. Reaction R02103 (PPUBIRD1_2455, PPUBIRD1_2456, xdhA, xdhB, PPUBIRD1_2457), as in step 7 of module M00958.
(2) Urate => 5-Hydroxyisourate. Reaction R02106 or R09514. No gene is listed for this step.
(3) 5-Hydroxyisourate => 5-Hydroxy-2-oxo-4-ureido-2,5-dihydro-1H-imidazole-5-carboxylate. 5-Hydroxyisourate + H2O <=> 5-Hydroxy-2-oxo-4-ureido-2,5-dihydro-1H-imidazole-5-carboxylate (R06601, EC 3.5.2.17). Catalysed by 5-hydroxyisourate hydrolase: PPUBIRD1_1570.
(4) 5-Hydroxy-2-oxo-4-ureido-2,5-dihydro-1H-imidazole-5-carboxylate => (S)-Allantoin. 5-Hydroxy-2-oxo-4-ureido-2,5-dihydro-1H-imidazole-5-carboxylate <=> (S)-Allantoin + CO2 (R06604, EC 4.1.1.97). Catalysed by 2-oxo-4-hydroxy-4-carboxy-5-ureidoimidazoline decarboxylase: PPUBIRD1_1568.
(5) (S)-Allantoin <=> Allantoate. (S)-Allantoin + H2O <=> Allantoate (R02425, EC 3.5.2.5). Catalysed by allantoinase: PPUBIRD1_1569.
(6) Allantoate <=> Urea. Reaction R02422. No gene is listed for this step.

[Further reactions]
D-Ribose 5-phosphate => 5-Phospho-alpha-D-ribose 1-diphosphate. ATP + D-Ribose 5-phosphate <=> AMP + 5-Phospho-alpha-D-ribose 1-diphosphate (R01049, EC 2.7.6.1). Catalysed by ribose-phosphate pyrophosphokinase: prsA (PPUBIRD1_0768), PPUBIRD1_2930.
1-(5'-Phosphoribosyl)-5-amino-4-imidazolecarboxamide <=> 5-Amino-4-imidazolecarboxyamide. 1-(5'-Phosphoribosyl)-5-amino-4-imidazolecarboxamide + Diphosphate <=> 5-Amino-4-imidazolecarboxyamide + 5-Phospho-alpha-D-ribose 1-diphosphate (R04378, EC 2.4.2.7). Catalysed by adenine phosphoribosyltransferase: apt (PPUBIRD1_1590).
AMP => Adenine. AMP + H2O <=> Adenine + D-Ribose 5-phosphate (R00182, EC 3.2.2.4). Catalysed by AMP nucleosidase: PPUBIRD1_4562; pyrimidine/purine-5'-nucleotide nucleosidase: PPUBIRD1_2066.
Adenine => Hypoxanthine. Adenine + H2O <=> Hypoxanthine + Ammonia (R01244, EC 3.5.4.2). Catalysed by adenine deaminase: PPUBIRD1_0641.
Hypoxanthine => IMP. IMP + Diphosphate <=> Hypoxanthine + 5-Phospho-alpha-D-ribose 1-diphosphate (R01132, EC 2.4.2.8). Catalysed by hypoxanthine phosphoribosyltransferase: PPUBIRD1_0793.
dAMP <=> dADP. ATP + dAMP <=> ADP + dADP (R01547, EC 2.7.4.3). Catalysed by adenylate kinase: adk.
dAMP <=> Deoxyadenosine. dAMP + H2O <=> Deoxyadenosine + Orthophosphate (R02088, EC 3.1.3.5). Catalysed by 5'-nucleotidase: PPUBIRD1_3154, PPUBIRD1_4143; 5'/3'-nucleotidase: surE.
AMP <=> Adenine. AMP + Diphosphate <=> Adenine + 5-Phospho-alpha-D-ribose 1-diphosphate (R00190, EC 2.4.2.7). Catalysed by adenine phosphoribosyltransferase: apt.
Adenosine <=> Adenine. Adenosine + Orthophosphate <=> Adenine + alpha-D-Ribose 1-phosphate (R01561, EC 2.4.2.1). Catalysed by purine-nucleoside/S-methyl-5'-thioadenosine phosphorylase / adenosine deaminase: PPUBIRD1_0675; purine/pyrimidine-nucleoside phosphorylase: PPUBIRD1_1608.
Xanthine => Xanthosine 5'-phosphate. Xanthosine 5'-phosphate + Diphosphate <=> Xanthine + 5-Phospho-alpha-D-ribose 1-diphosphate (R02142, EC 2.4.2.22, 2.4.2.8). Catalysed by hypoxanthine phosphoribosyltransferase: PPUBIRD1_0793; xanthine phosphoribosyltransferase: xpt (PPUBIRD1_5059).
Xanthosine 5'-phosphate => Xanthosine. Xanthosine 5'-phosphate + H2O <=> Xanthosine + Orthophosphate (R02719, EC 3.1.3.5). Catalysed by 5'-nucleotidase: PPUBIRD1_3154, PPUBIRD1_4143; 5'/3'-nucleotidase: surE.
Xanthosine <=> Xanthine. Xanthosine + Orthophosphate <=> Xanthine + alpha-D-Ribose 1-phosphate (R02297, EC 2.4.2.1). Catalysed by purine/pyrimidine-nucleoside phosphorylase: PPUBIRD1_1608.
(S)-Allantoin <=> (R)(-)-Allantoin (R03925, EC 5.1.99.3). Catalysed by allantoin racemase: PPUBIRD1_1541, PPUBIRD1_2085.
(S)-Ureidoglycine => (S)-Ureidoglycolate. (S)-Ureidoglycine + H2O <=> (S)-Ureidoglycolate + Ammonia (R05554, EC 3.5.3.26). Catalysed by (S)-ureidoglycine aminohydrolase: PPUBIRD1_2263.
(S)-Ureidoglycolate <=> Urea + Glyoxylate. (S)-Ureidoglycolate <=> Glyoxylate + Urea (R00776, EC 4.3.2.3). Catalysed by ureidoglycolate lyase: PPUBIRD1_1567.
Urea => HCO3- + Ammonia. Urea + 2 H2O <=> HCO3- + 2 Ammonia (R13420, EC 3.5.1.5). Catalysed by urease subunit alpha: ureC (PPUBIRD1_2889); urease subunit beta: ureB (PPUBIRD1_2890); urease subunit gamma: ureA (PPUBIRD1_2891).
Carbamoyl phosphate => HCO3- + Ammonia. ATP + Ammonia + HCO3- <=> ADP + Carbamoyl phosphate + H2O (R00150, EC 2.7.2.2). Catalysed by carbamate kinase: arcC (PPUBIRD1_1049).
P1,P4-Bis(5'-adenosyl)tetraphosphate => ADP. P1,P4-Bis(5'-adenosyl)tetraphosphate + H2O <=> 2 ADP (R00125, EC 3.6.1.41). Catalysed by bis(5'-nucleosyl)-tetraphosphatase (symmetrical): apaH (PPUBIRD1_0437).
ATP => AMP. ATP + H2O <=> AMP + Diphosphate (R00087, EC 3.6.1.9). Catalysed by nucleoside triphosphate diphosphatase: mazG (PPUBIRD1_3960).
ATP => 3',5'-Cyclic AMP. ATP <=> 3',5'-Cyclic AMP + Diphosphate (R00089, EC 4.6.1.1). Catalysed by adenylate cyclase, class 1: cyaA (PPUBIRD1_5017).
3',5'-Cyclic AMP => AMP. 3',5'-Cyclic AMP + H2O <=> AMP (R00191, EC 3.1.4.53). Catalysed by 3',5'-cyclic-AMP phosphodiesterase: PPUBIRD1_4704.
Guanine => GMP. GMP + Diphosphate <=> Guanine + 5-Phospho-alpha-D-ribose 1-diphosphate (R01229, EC 2.4.2.22, 2.4.2.8). Catalysed by hypoxanthine phosphoribosyltransferase: PPUBIRD1_0793; xanthine phosphoribosyltransferase: xpt.
dGTP => dGMP. dGTP + H2O <=> dGMP + Diphosphate (R01855, EC 3.6.1.-). Catalysed by XTP/dITP diphosphohydrolase: PPUBIRD1_4889.
dGMP <=> Deoxyguanosine. dGMP + H2O <=> Deoxyguanosine + Orthophosphate (R01968, EC 3.1.3.5). Catalysed by 5'-nucleotidase: PPUBIRD1_3154, PPUBIRD1_4143; 5'/3'-nucleotidase: surE.
dGMP <=> dGDP. ATP + dGMP <=> ADP + dGDP (R02090, EC 2.7.4.8). Catalysed by guanylate kinase: gmk_2.
N6-Succino-2-amino-2'-deoxyadenylate => dZMP. N6-Succino-2-amino-2'-deoxyadenylate <=> dZMP + Fumarate (R12851, EC 4.3.2.2). Catalysed by adenylosuccinate lyase: purB.
dZMP => dZDP. dZMP + ATP <=> dZDP + ADP (R12852, EC 2.7.4.8). Catalysed by guanylate kinase: gmk_2.
dZDP => dZTP. dZDP + ATP <=> dZTP + ADP (R12853, EC 2.7.4.6). Catalysed by nucleoside-diphosphate kinase: ndk.
dGTP => Deoxyguanosine. dGTP + H2O <=> Deoxyguanosine + Triphosphate (R01856, EC 3.1.5.1). Catalysed by dGTPase: PPUBIRD1_3549.
GTP => GMP. GTP + H2O <=> GMP + Diphosphate (R00426, EC 3.6.1.9). Catalysed by nucleoside triphosphate diphosphatase: mazG.
GTP => Guanosine 3'-diphosphate 5'-triphosphate. ATP + GTP <=> AMP + Guanosine 3'-diphosphate 5'-triphosphate (R00429, EC 2.7.6.5). Catalysed by GTP pyrophosphokinase: PPUBIRD1_3961; GTP diphosphokinase / guanosine-3',5'-bis(diphosphate) 3'-diphosphatase: spoT (PPUBIRD1_5095).
Guanosine 3'-diphosphate 5'-triphosphate <=> Guanosine 3',5'-bis(diphosphate). Guanosine 3'-diphosphate 5'-triphosphate + H2O <=> Guanosine 3',5'-bis(diphosphate) + Orthophosphate (R03409, EC 3.6.1.11, 3.6.1.40). Catalysed by exopolyphosphatase / guanosine-5'-triphosphate,3'-diphosphate pyrophosphatase: PPUBIRD1_5012.
Guanosine 3',5'-bis(diphosphate) <=> GDP. Guanosine 3',5'-bis(diphosphate) + H2O <=> GDP + Diphosphate (R00336, EC 3.1.7.2). Catalysed by GTP diphosphokinase / guanosine-3',5'-bis(diphosphate) 3'-diphosphatase: spoT.
GTP => 3',5'-Cyclic GMP. GTP <=> 3',5'-Cyclic GMP + Diphosphate (R00434, EC 4.6.1.1). Catalysed by adenylate cyclase, class 1: cyaA.
IDP <=> ITP. ATP + IDP <=> ADP + ITP (R00722, EC 2.7.4.6). Catalysed by nucleoside-diphosphate kinase: ndk.
ITP => IMP. ITP + H2O <=> IMP + Diphosphate (R00720, EC 3.6.1.66). Catalysed by XTP/dITP diphosphohydrolase: PPUBIRD1_4889; nucleoside triphosphate diphosphatase: mazG.
ADP-ribose => D-Ribose 5-phosphate. ADP-ribose + H2O <=> AMP + D-Ribose 5-phosphate (R01054, EC 3.6.1.13, 3.6.1.-). Catalysed by ADP-ribose diphosphatase: PPUBIRD1_4706; ADP compounds hydrolase: nudE (PPUBIRD1_0287).
alpha-D-Ribose 1-phosphate <=> D-Ribose 5-phosphate (R01057, EC 5.4.2.2). Catalysed by phosphoglucomutase: PPUBIRD1_2214; phosphomannomutase / phosphoglucomutase: PPUBIRD1_5082.
XTP => Xanthosine 5'-phosphate. XTP + H2O <=> Xanthosine 5'-phosphate + Diphosphate (R02720, EC 3.6.1.66). Catalysed by XTP/dITP diphosphohydrolase: PPUBIRD1_4889.
dIDP <=> dITP. ATP + dIDP <=> ADP + dITP (R03530, EC 2.7.4.6). Catalysed by nucleoside-diphosphate kinase: ndk.
dITP => 2'-Deoxyinosine 5'-phosphate. dITP + H2O <=> 2'-Deoxyinosine 5'-phosphate + Diphosphate (R03531, EC 3.6.1.66). Catalysed by XTP/dITP diphosphohydrolase: PPUBIRD1_4889.
3'-AMP => Adenosine. 3'-AMP + H2O <=> Adenosine + Orthophosphate (R01562, EC 3.1.3.6). Catalysed by 5'/3'-nucleotidase: surE.
Guanosine 3'-phosphate => Guanosine. Guanosine 3'-phosphate + H2O <=> Guanosine + Orthophosphate (R02148, EC 3.1.3.6). Catalysed by 5'/3'-nucleotidase: surE.
Sulfate => Adenylyl sulfate. ATP + Sulfate <=> Diphosphate + Adenylyl sulfate (R00529, EC 2.7.7.4). Catalysed by bifunctional enzyme CysN/CysC: cysNC (PPUBIRD1_4256); sulfate adenylyltransferase subunit 2: cysD (PPUBIRD1_4257).
Adenylyl sulfate => 3'-Phosphoadenylyl sulfate. ATP + Adenylyl sulfate <=> ADP + 3'-Phosphoadenylyl sulfate (R00509, EC 2.7.1.25). Catalysed by bifunctional enzyme CysN/CysC: cysNC.

[Modules complete in this genome]
De novo purine biosynthesis, PRPP + glutamine => IMP (M00048)
Adenine ribonucleotide biosynthesis, IMP => ADP,ATP (M00049)
Guanine ribonucleotide biosynthesis, IMP => GDP,GTP (M00050)
Deoxyribonucleotide biosynthesis, ADP/GDP/CDP/UDP => dATP/dGTP/dCTP/dUTP (M00053)
PRPP biosynthesis, ribose-5P => PRPP (M00005)
Guanine ribonucleotide degradation, GMP => Urate (M00959)
Adenine ribonucleotide degradation, AMP => Urate (M00958)
